28131.7 (emmamglass/PATHGENN): Glycolysis / Gluconeogenesis
Organism: Prevotella intermedia
19 reactions and 23 genes.
The model file names no subsystems; reactions are grouped by the subsystem or pathway that their identifiers have in BiGG, VMH, KEGG or MetaCyc, so a group may be only a fragment of its pathway.
The model names genes by KEGG entries, such as pit:PIN17_A1688. These are probably homologs, not this organism's own genes.

reaction | equation | compartment | EC | gene rule | PMID
ATP:alpha-D-glucose 6-phosphotransferase | ALPHA-D-GLUCOSE + ATP <=> 6-O-phosphonato-alpha-D-glucopyranose + ADP + H+ | cytosol | 2.7.1.1, 2.7.1.2 | pit:PIN17_A1688 or myl:C3E77_01360 | -
RXN-6182 | 6-O-phosphonato-alpha-D-glucopyranose <=> 6-O-phosphonato-beta-D-fructofuranose | cytosol | 5.3.1.9 | pit:PIN17_A1112 | -
D-fructose 1,6-diphosphatase | 1,6-di-O-phosphonato-beta-D-fructofuranose + H2O <=> 6-O-phosphonato-beta-D-fructofuranose + Phosphate | cytosol | 3.1.3.11 | pit:PIN17_A1494 | -
6-phosphofructokinase | ATP + 6-O-phosphonato-beta-D-fructofuranose <=> ADP + H+ + 1,6-di-O-phosphonato-beta-D-fructofuranose | cytosol | 2.7.1.11 | pit:PIN17_A1726 | -
1,6-Diphosphofructose aldolase | 1,6-di-O-phosphonato-beta-D-fructofuranose <=> Glycerone-phosphate + Glyceraldehyde3-phosphate | cytosol | 4.1.2.13 | pit:PIN17_A1057 | -
Triosephosphate Isomerase | Glyceraldehyde3-phosphate <=> Glycerone-phosphate | cytosol | 5.3.1.1 | peo:AS203_08950 | -
3-phosphoglyceraldehyde dehydrogenase | NAD + Phosphate + Glyceraldehyde3-phosphate <=> 1,3-Bisphospho-D-glycerate + NADH + H+ | cytosol | 1.2.1.12, 1.2.1.59 | pit:PIN17_A1294 | -
3-PGK | ATP + 3-Phosphoglycerate <=> ADP + 1,3-Bisphospho-D-glycerate | cytosol | 2.7.2.3 | pit:PIN17_A1072 | -
Enzyme N6-(Dihydrolipoyl)Lysine:Nad+ Oxidoreductase; Dihydrolipoyl Dehydrogenase | Dihydrolipoamide-E + NAD <=> Enzyme N6-(lipoyl)lysine + NADH + H+ | cytosol | 1.8.1.4 | pit:PIN17_A1430 | -
2-Phospho-D-glycerate 2,3-phosphomutase | 3-Phosphoglycerate <=> 2-Phospho-D-glycerate | cytosol | 5.4.2.1, 5.4.2.11, 5.4.2.12 | pit:PIN17_A0343 or pje:CRM71_12930 | -
14-3-2-protein | 2-Phospho-D-glycerate <=> H2O + Phosphoenolpyruvate | cytosol | 4.2.1.11 | pit:PIN17_A1797 | -
ATP:pyruvate 2-O-phosphotransferase | ADP + Phosphoenolpyruvate + H+ <=> ATP + Pyruvate | cytosol | 2.7.1.40 | pit:PIN17_A1358 | -
pyruvate synthase | CoA + Pyruvate + 2 Oxidizedferredoxin <=> CO2 + Acetyl-CoA + 2 Reducedferredoxin + H+ | cytosol | 1.2.7.-, 1.2.7.1 | pit:PIN17_A0728 or pit:PIN17_A0727 or pit:PIN17_A1364 or pit:PIN17_A1524 or pit:PIN17_A1365 | -
ATP:oxaloacetate carboxy-lyase (transphosphorylating) | ATP + Oxaloacetate <=> ADP + CO2 + Phosphoenolpyruvate | cytosol | 4.1.1.49 | pit:PIN17_A0308 | -
Aldose 1-epimerase | D-Glucose <=> beta-D-Glucose | cytosol | 5.1.3.3 | pit:PIN17_A1821 | -
Glucokinase | beta-D-Glucose + ATP <=> beta-D-Glucose 6-phosphate + ADP + H+ | cytosol | 2.7.1.1, 2.7.1.2 | pit:PIN17_A1688 or myl:C3E77_01360 | -
Glucose-6-Phosphate Isomerase | D-glucose-6-phosphate <=> beta-D-Glucose 6-phosphate | cytosol | 5.1.3.15, 5.3.1.9 | pit:PIN17_A1112 | -
Glucose-6-Phosphate Isomerase | beta-D-Glucose 6-phosphate <=> D-fructose-6-phosphate | cytosol | 5.3.1.9 | pit:PIN17_A1112 | -
Phosphoglucomutase | Glucose-1-phosphate <=> D-glucose-6-phosphate | cytosol | 5.4.2.2, 5.4.2.5 | pit:PIN17_0340 or salx:SALLE_v1c03860 | -